Ralstonia solanacearum (kerima01/FluxAnalysis_Ralstonia): ROS toxicity
Organism: Ralstonia solanacearum
27 reactions and 27 genes.

1. Superoxide damage on iron sulfur cluster 4fe4s
   4Fe 4S iron sulfur cluster + Superoxide_anion + 2 proton H => 4Fe 4S iron sulfur cluster oxidised + Hydrogen_peroxide  (cytoplasm)
   Genes: s0037

2. Superoxide damage on iron sulfur cluster 4fe4s3
   4Fe 4S iron sulfur cluster oxidised => Iron 2 + 3Fe 4S damaged iron sulfur cluster  (cytoplasm)
   Genes: s0036

3. Fenton reaction hydroxyl radical generation by free Fe2 cytoplasm
   Hydrogen_peroxide + Iron 2 => hydroxyl_radical + Iron 3 + hydroxide  (cytoplasm)
   Genes: s0035

4. Haber Weiss reaction ferric iron reduction by superoxide cytoplasm
   Iron 3 + Superoxide_anion => Iron 2 + Dioxygen  (cytoplasm)
   Genes: s0023

5. Lipid peroxidation by Ohr peroxyl lipid formation
   lipid_radical + Dioxygen => peroxyl lipid radical  (cytoplasm)
   Genes: s0031

6. Lipid peroxidation by Ohr propagation
   0.00821 phosphatidylethanolamine dioctadec 11 enoyl n C18 1 [cytoplasm] + 0.0624 peroxyl lipid radical [cytoplasm] + 0.00353 cardiolipin tetrahexadecanoyl n C16 0 [periplasm] + 0.00261 Phosphatidylglycerol dioctadec 11 enoyl n C18 1 [cytoplasm] + 0.0057 Phosphatidylglycerol dihexadecanoyl n C16 0 [cytoplasm] + 0.00162 cardiolipin tetraoctadec 11 enoyl n C18 1 [periplasm] + 0.01066 phosphatidylethanolamine dihexadec 9enoyl n C16 1 [cytoplasm] + 0.01791 phosphatidylethanolamine dihexadecanoyl n C16 0 [cytoplasm] + 0.00339 Phosphatidylglycerol dihexadec 9 enoyl n C16 1 [cytoplasm] + 0.0014 Phosphatidylglycerol dioctadecanoyl n C18 0 [cytoplasm] + 0.00087 cardiolipin tetraoctadecanoyl n C18 0 [periplasm] + 0.0021 cardiolipin tetrahexadec 9 enoyl n C16 1 [periplasm] + 0.0044 phosphatidylethanolamine dioctadecanoyl n C18 0 [cytoplasm] => 0.0624 peroxyl_lipid [cytoplasm] + 0.0624 lipid_radical [cytoplasm]
   Genes: s0032

7. Lipid peroxidation by Ohr end
   2 lipid_radical => lipid lipid boud  (cytoplasm)
   Genes: s0033

8. Lipid peroxidation by Ohr resulting lipid lipid boud exchange
   lipid lipid boud [cytoplasm] => lipid lipid boud [boundary]
   Genes: e0449

9. Lipid peroxidation by Ohr resulting peroxyl lipid exchange
   peroxyl_lipid [cytoplasm] => peroxyl_lipid [boundary]
   Genes: e0448

10. Lipid peroxidation by Ohr hydrogen abstraction
   0.00821 phosphatidylethanolamine dioctadec 11 enoyl n C18 1 [cytoplasm] + 0.0624 hydroxyl_radical [cytoplasm] + 0.00353 cardiolipin tetrahexadecanoyl n C16 0 [periplasm] + 0.00261 Phosphatidylglycerol dioctadec 11 enoyl n C18 1 [cytoplasm] + 0.0057 Phosphatidylglycerol dihexadecanoyl n C16 0 [cytoplasm] + 0.00162 cardiolipin tetraoctadec 11 enoyl n C18 1 [periplasm] + 0.01066 phosphatidylethanolamine dihexadec 9enoyl n C16 1 [cytoplasm] + 0.01791 phosphatidylethanolamine dihexadecanoyl n C16 0 [cytoplasm] + 0.00339 Phosphatidylglycerol dihexadec 9 enoyl n C16 1 [cytoplasm] + 0.0014 Phosphatidylglycerol dioctadecanoyl n C18 0 [cytoplasm] + 0.00087 cardiolipin tetraoctadecanoyl n C18 0 [periplasm] + 0.0021 cardiolipin tetrahexadec 9 enoyl n C16 1 [periplasm] + 0.0044 phosphatidylethanolamine dioctadecanoyl n C18 0 [cytoplasm] => 0.0624 lipid_radical [cytoplasm] + 0.0624 H2O [cytoplasm]
   Genes: s0030

11. DNA damaging by Ohr mutation
   hydroxyl_radical + DNA => H2O + DNA_mutated  (cytoplasm)
   Genes: s0029

12. methionine oxidation 3 spontaneous peptides
   Hydrogen_peroxide + Peptide L methionine => H2O + Peptide L Methionine S Sulfoxide  (cytoplasm)
   Genes: s0021

13. methionine oxidation 2 spontaneous
   Hydrogen_peroxide + L_Methionine => H2O + L methionine R sulfoxide  (cytoplasm)
   Genes: s0025

14. methionine oxidation spontaneous
   Hydrogen_peroxide + L_Methionine => H2O + L Methionine Sulfoxide  (cytoplasm)
   Genes: s0024

15. methionine oxidation 4 spontaneous peptides R
   Hydrogen_peroxide + Peptide L methionine => H2O + Peptide L Methionine R Sulfoxide  (cytoplasm)
   Genes: s0022

16. peroxynitrite formation periplasm
   Nitric_oxide + Superoxide_anion => peroxynitrite  (periplasm)
   Genes: s0044

17. peroxynitrite homolytic fission periplasm
   proton H + peroxynitrite => hydroxyl_radical + nitrogen dioxide radical  (periplasm)
   Genes: s0045

18. peroxynitrite formation extracellular
   Superoxide_anion + Nitric_oxide => peroxynitrite  (extracellular)
   Genes: s0041

19. peroxynitrite homolytic fission extracellular
   proton H + peroxynitrite => nitrogen dioxide radical + hydroxyl_radical  (extracellular)
   Genes: s0042

20. peroxynitrite formation cytoplasm
   Superoxide_anion + Nitric_oxide => peroxynitrite  (cytoplasm)
   Genes: s0038

21. peroxynitrite homolytic fission cytoplasm
   proton H + peroxynitrite => nitrogen dioxide radical + hydroxyl_radical  (cytoplasm)
   Genes: s0039

22. DNA damaging by nitrogen dioxide radical mutation
   nitrogen dioxide radical + DNA => DNA_mutated + Nitrous_acid  (cytoplasm)
   Genes: s0028

23. Lipid peroxidation by nitrogen dioxide radical hydrogen abstraction
   0.0624 nitrogen dioxide radical [cytoplasm] + 0.00821 phosphatidylethanolamine dioctadec 11 enoyl n C18 1 [cytoplasm] + 0.00353 cardiolipin tetrahexadecanoyl n C16 0 [periplasm] + 0.00261 Phosphatidylglycerol dioctadec 11 enoyl n C18 1 [cytoplasm] + 0.0057 Phosphatidylglycerol dihexadecanoyl n C16 0 [cytoplasm] + 0.00162 cardiolipin tetraoctadec 11 enoyl n C18 1 [periplasm] + 0.01066 phosphatidylethanolamine dihexadec 9enoyl n C16 1 [cytoplasm] + 0.01791 phosphatidylethanolamine dihexadecanoyl n C16 0 [cytoplasm] + 0.00339 Phosphatidylglycerol dihexadec 9 enoyl n C16 1 [cytoplasm] + 0.0014 Phosphatidylglycerol dioctadecanoyl n C18 0 [cytoplasm] + 0.00087 cardiolipin tetraoctadecanoyl n C18 0 [periplasm] + 0.0021 cardiolipin tetrahexadec 9 enoyl n C16 1 [periplasm] + 0.0044 phosphatidylethanolamine dioctadecanoyl n C18 0 [cytoplasm] => 0.0624 lipid_radical [cytoplasm] + 0.0624 Nitrous_acid [cytoplasm]
   Genes: s0034

24. Fenton reaction hydroxyl radical generation by free Fe2 extracellular
   Iron 2 + Hydrogen_peroxide => hydroxide + hydroxyl_radical + Iron 3  (extracellular)
   Genes: s0040

25. Haber Weiss reaction ferric iron reduction by superoxide extracelluar
   Iron 3 + Superoxide_anion => Dioxygen + Iron 2  (extracellular)
   Genes: s0026

26. Fenton reaction hydroxyl radical generation by free Fe2 periplasm
   Hydrogen_peroxide + Iron 2 => hydroxyl_radical + hydroxide + Iron 3  (periplasm)
   Genes: s0043

27. Haber Weiss reaction ferric iron reduction by superoxide periplasm
   Iron 3 + Superoxide_anion => Dioxygen + Iron 2  (periplasm)
   Genes: s0027